Rubrobacter xylanophilus DSM 9941 (ModelSEED/ProjectNotebooks): genome-scale metabolic model of Rubrobacter xylanophilus DSM 9941
File Rubrobacter xylanophilus DSM 9941.xml in the GitHub repository ModelSEED/ProjectNotebooks.

The model has 1126 reactions, 1017 metabolites and 806 genes. Metabolites by compartment: cytosol 931, extracellular space 86.
The model file names no subsystems; reactions are grouped by the subsystem or pathway that their identifiers have in BiGG, VMH, KEGG or MetaCyc, so a group may be only a fragment of its pathway.

Subsystems (reactions, genes):
- Reactions with no subsystem: 310, 248
- Transport: 97, 120
- Exchange and demand reactions: 87, 0
- Purine metabolism: 56, 40
- Pyrimidine metabolism: 39, 28
- Fatty acid biosynthesis: 39, 23
- Porphyrin and chlorophyll metabolism: 34, 27
- Valine, leucine and isoleucine degradation: 22, 28
- Arginine and proline metabolism: 20, 18
- Glycine, serine and threonine metabolism: 18, 22
- Fatty acid elongation: 18, 14
- Glyoxylate and dicarboxylate metabolism: 17, 20
- Ubiquinone and other terpenoid-quinone biosynthesis: 17, 16
- Phenylalanine, tyrosine and tryptophan biosynthesis: 17, 16
- Pentose phosphate pathway: 17, 15
- Histidine metabolism: 15, 16
- Nicotinate and nicotinamide metabolism: 15, 14
- Glycolysis / Gluconeogenesis: 15, 23
- Alanine, aspartate and glutamate metabolism: 14, 17
- Terpenoid backbone biosynthesis: 13, 11
- Pantothenate and CoA biosynthesis: 12, 10
- Amino sugar and nucleotide sugar metabolism: 12, 12
- Citrate cycle (TCA cycle): 11, 15
- Vitamin B6 metabolism: 10, 7
- Valine, leucine and isoleucine biosynthesis: 10, 8
- Lysine biosynthesis: 9, 8
- Riboflavin metabolism: 9, 9
- Folate biosynthesis: 9, 8
- Thiamine metabolism: 8, 9
- One carbon pool by folate: 7, 11
- Pyruvate metabolism: 7, 10
- Propanoate metabolism: 7, 10
- Cysteine and methionine metabolism: 7, 11
- Fructose and mannose metabolism: 7, 7
- Benzoate degradation: 6, 8
- Peptidoglycan biosynthesis: 6, 4
- Methane metabolism: 5, 5
- Fatty Acid Degradation: 5, 15
- Inositol phosphate metabolism: 5, 5
- Streptomycin biosynthesis: 5, 8
- Pentose and glucuronate interconversions: 5, 8
- Glycerophospholipid metabolism: 4, 4
- Starch and sucrose metabolism: 4, 4
- beta-Alanine metabolism: 3, 3
- Glycerolipid metabolism: 3, 4
- Carotenoid biosynthesis: 3, 1
- Phenylalanine metabolism: 3, 3
- D-Glutamine and D-glutamate metabolism: 3, 3
- Lipopolysaccharide biosynthesis: 3, 2
- Lysine degradation: 2, 1
- Carbon fixation in photosynthetic organisms: 2, 2
- Synthesis and degradation of ketone bodies: 2, 2
- Sulfur metabolism: 2, 2
- Butanoate metabolism: 2, 3
- Tyrosine metabolism: 2, 2
- Glutathione metabolism: 2, 4
- Galactose metabolism: 2, 5
- aerobic respiration I (cytochrome c): 2, 8
- Nitrogen metabolism: 2, 1
- superpathway of chorismate metabolism: 2, 2
- D-Alanine metabolism: 2, 3
- long-chain fatty acid activation: 2, 9
- Butirosin and neomycin biosynthesis: 2, 1
- Lipoic acid metabolism: 1, 2
- acetoin degradation: 1, 2
- Biotin metabolism: 1, 1
- L-lysine biosynthesis I: 1, 3
- enterobacterial common antigen biosynthesis: 1, 1
- Tropane, piperidine and pyridine alkaloid biosynthesis: 1, 0
- rubber biosynthesis: 1, 1
- choline-O-sulfate degradation: 1, 2
- glycerol degradation V: 1, 3
- Taurine and hypotaurine metabolism: 1, 1
- molybdenum cofactor biosynthesis: 1, 2
- poly(ribitol phosphate) wall teichoic acid biosynthesis I (B. subtilis): 1, 1
- Cyanoamino acid metabolism: 1, 2
- Lipid A-core biosynthesis (E. coli K-12): 1, 1
- Aminobenzoate degradation: 1, 1
- ophiobolin F biosynthesis: 1, 3
- superpathway of histidine, purine, and pyrimidine biosynthesis: 1, 1
- trehalose biosynthesis I: 1, 1
- pentose phosphate pathway (oxidative branch) I: 1, 1
- pyruvate fermentation to hexanol (engineered): 1, 1
- superoxide radicals degradation: 1, 1
- superpathway of phospholipid biosynthesis I (bacteria): 1, 2
- arsenic detoxification (mammals): 1, 1
- Carbon fixation pathways in prokaryotes: 1, 5
- sedoheptulose bisphosphate bypass: 1, 1
- ATP biosynthesis: 1, 8
- (aminomethyl)phosphonate degradation: 1, 2
- Tryptophan metabolism: 1, 1
- aminopropanol phosphate biosynthesis II: 1, 0
- glycerol degradation I: 1, 1

Biomass reaction Biomass: 3.06711e-06 NADP + 2.84803e-06 Stearoyllipoteichoic acid (n=24), linked, unsubstituted + 3.6075e-05 Cu2+ + 5.13031e-06 Tetrahydrofolate + 2.52525e-05 Putrescine + 2.90259e-06 FAD + 7.42721e-06 GSH + 6.04449e-06 Riboflavin + 5.66765e-06 CDP + 2.08063e-06 Stearoyllipoteichoic acid (n=24), linked, D-alanine substituted + 4.82532e-06 10-Formyltetrahydrofolate + 5.15358e-06 GDP + 4.73485e-06 CTP + 3.2375e-06 2-Demethylmenaquinone 8 + 1.29132e-05 PPi + 4.05844e-05 fe3 + 0.05 mRNA + 2.97477e-06 CoA + 0.025 DNA + 6.27825e-06 GMP + 2.8654e-06 Isoheptadecanoyllipoteichoic acid (n=24), linked, unsubstituted + 2.8654e-06 Anteisoheptadecanoyllipoteichoic acid (n=24), linked, unsubstituted + 1.38621e-06 Stearoyllipoteichoic acid (n=24), linked, N-acetyl-D-glucosamine + 0.5 Protein + 4.97315e-06 5-Methyltetrahydrofolate + 2.36742e-05 Sulfate + 6.49351e-05 Cl- + 1.53563e-05 Spermidine + 5.82751e-05 K+ + 1.55164e-06 Isoheptadecanoyllipoteichoic acid (n=24), linked, glucose substituted + 1.55164e-06 Anteisoheptadecanoyllipoteichoic acid (n=24), linked, glucose substituted + 5.68182e-05 Ca2+ + 6.6387e-06 Peptidoglycan polymer (n subunits) + 3.13048e-06 Ubiquinone-8 + 1.13852e-06 glycerol teichoic acid (n=45), linked, D-ala substituted + 1.39031e-06 Anteisoheptadecanoyllipoteichoic acid (n=24), linked, N-acetyl-D-glucosamine + 2.08988e-06 Anteisoheptadecanoyllipoteichoic acid (n=24), linked, D-alanine substituted + 4.13223e-05 Mn2+ + 2.08988e-06 Isoheptadecanoyllipoteichoic acid (n=24), linked, D-alanine substituted + 3.4965e-05 Zn2+ + 5.69606e-06 S-Adenosyl-L-methionine + 40 ATP + 4.37063e-06 GTP + 1.39031e-06 Isoheptadecanoyllipoteichoic acid (n=24), linked, N-acetyl-D-glucosamine + 1.42401e-05 Bactoprenyl diphosphate + 8.40653e-07 glycerol teichoic acid (n=45), linked, glucose substituted + 40 H2O + 1.57353e-06 glycerol teichoic acid (n=45), linked, unsubstituted + 3.43312e-06 NAD + 4.05844e-05 Fe2+ + 9.23873e-06 Pyridoxal phosphate + 5.37288e-06 TPP + 1.43935e-06 Calomide + 6.56858e-06 AMP + 3.1742e-06 Menaquinone 8 + 9.4697e-05 Mg + 9.86497e-07 tcam + 7.05816e-06 CMP + 1.54653e-06 Stearoyllipoteichoic acid (n=24), linked, glucose substituted + 6.36618e-06 ACP + 3.85208e-05 Co2+ => 40 H+ + Biomass + 1.43935e-06 Cobinamide + 6.36618e-06 apo-ACP + 40 ADP + 40 Phosphate + 1.01914e-05 Peptidoglycan polymer (n-1 subunits) + 1.43935e-06 Dimethylbenzimidazole